One subsystem of AGORA2 Streptococcus mutans T4, a genome-scale metabolic model of Streptococcus mutans T4, version 2.01: 4 reactions and 6 genes.

1. glucosyltransferase III (LPS core synthesis), EC 2.4.1.-
   glucosyl-galactosyl-glucosyl-inner core oligosaccharide lipid A + UDPglucose → glucosyl-glucosyl-galactosyl-glucosyl-inner core oligosaccharide lipid A + H+ + UDP  (cytosol)
   Genes: SMU63_RS08945
   MetaNetX MNXR69159

2. Glucosyltransferase IV, reversible, EC 2.4.1.-
   phosphate + Sucrose ⇌ D-Fructose + D-Glucose 1-phosphate  (cytosol)
   Genes: SMU63_RS05160 or WP_002284072.1
   MetaNetX MNXR79288

3. 3-deoxy-manno-octulosonate cytidylyltransferase, EC 2.7.7.38
   CTP + 3-Deoxy-D-manno-2-octulosonate → CMP-3-deoxy-D-manno-octulosonate + Diphosphate  (cytosol)
   Genes: SMU63_RS07715 or WP_002284006.1
   MetaNetX MNXR69298

4. dTDP-4-dehydrorhamnose reductase, reversible, EC 1.1.1.133
   dTDP-4-dehydro-6-deoxy-L-mannose(2-) + H+ + NADPH ⇌ dTDP-L-rhamnose + NADP+  (cytosol)
   Genes: SMU63_RS05755 or SMU63_RS05755
   MetaNetX MNXR69950

Subsystem: Lipopolysaccharide biosynthesis